Path2Models BMID000000142161: Glycosaminoglycan degradation
Organism: Enterobacter cloacae subsp. cloacae NCTC 9394
2 reactions and 1 gene.
The model assigns no subsystems; reactions are grouped by the KEGG pathway of their KEGG reaction, so a group may be only a fragment of its pathway. Arrows are two-way because the pipeline did not curate directions.

- H2O + MNXM9280 <=> N-acetyl-D-galactosamine + MNXM9325 in the intracellular. R07809_c (EC 3.2.1.52), encoded by ENC_43690.
- H2O + MNXM7904 <=> N-acetyl-D-galactosamine + MNXM9325 in the intracellular. R07810_c (EC 3.2.1.52), encoded by ENC_43690.